BA (cumbof/muODE): heterolactic fermentation
Organism: an organism or community that the file does not name
85 reactions and 17 genes.

- D-Glucose + ATP => H+ + ADP + D-glucose-6-phosphate in the cytosol. ATP:D-glucose 6-phosphotransferase (EC 2.7.1.1, 2.7.1.2), encoded by AP009256_1_995. KEGG R00299; MetaNetX MNXR100612.
- D-glucose-6-phosphate <=> D-fructose-6-phosphate in the cytosol. D-glucose-6-phosphate aldose-ketose-isomerase (EC 5.3.1.9), encoded by AP009256_1_241. KEGG R00771; MetaNetX MNXR106678.
- beta-D-Glucose 6-phosphate <=> D-fructose-6-phosphate in the cytosol. beta-D-Glucose 6-phosphate ketol-isomerase (EC 5.3.1.9), encoded by AP009256_1_241.
- NADP + D-glucose-6-phosphate <=> H+ + NADPH + 6-phospho-D-glucono-1-5-lactone in the cytosol. D-glucose-6-phosphate:NADP+ 1-oxidoreductase (EC 1.1.1.49), encoded by AP009256_1_651. KEGG R00835; MetaNetX MNXR99907.
- NADP + beta-D-Glucose 6-phosphate <=> H+ + NADPH + 6-phospho-D-glucono-1-5-lactone in the cytosol. beta-D-Glucose-6-phosphate:NADP+ 1-oxoreductase (EC 1.1.1.49), encoded by AP009256_1_651. KEGG R02736; MetaNetX MNXR99903.
- NADP + 6-O-phosphonato-alpha-D-glucopyranose <=> H+ + NADPH + 6-phospho-D-glucono-1-5-lactone in the cytosol. D-glucose-6-phosphate:NADP+ 1-oxidoreductase (EC 1.1.1.49), encoded by AP009256_1_651.
- D-glucose-6-phosphate <=> beta-D-Glucose 6-phosphate in the cytosol. alpha-D-Glucose 6-phosphate ketol-isomerase (EC 5.3.1.9), encoded by AP009256_1_241.
- 2-Phospho-D-glycerate <=> H2O + Phosphoenolpyruvate in the cytosol. 2-phospho-D-glycerate hydro-lyase (phosphoenolpyruvate-forming) (EC 4.2.1.11), encoded by AP009256_1_666. KEGG R00658; MetaNetX MNXR97932.
- H+ + ADP + Phosphoenolpyruvate => Pyruvate + ATP in the cytosol. ATP:pyruvate 2-O-phosphotransferase (EC 2.7.1.40), encoded by AP009256_1_699. KEGG R00200; MetaNetX MNXR103371.
- NAD + L-Lactate <=> H+ + Pyruvate + NADH in the cytosol. (S)-Lactate:NAD+ oxidoreductase (EC 1.1.1.27), encoded by AP009256_1_1158. KEGG R00703; MetaNetX MNXR101040.
- H+ + Phosphoenolpyruvate + GDP => Pyruvate + GTP in the cytosol. GTP:pyruvate 2-O-phosphotransferase (EC 2.7.1.40), encoded by AP009256_1_699. KEGG R00430; MetaNetX MNXR100460.
- H+ + Phosphoenolpyruvate + CDP => Pyruvate + CTP in the cytosol. CTP:pyruvate 2-O-phosphotransferase (EC 2.7.1.40), encoded by AP009256_1_699. KEGG R00572; MetaNetX MNXR103373.
- H+ + UDP + Phosphoenolpyruvate => Pyruvate + UTP in the cytosol. UTP:pyruvate 2-O-phosphotransferase (EC 2.7.1.40), encoded by AP009256_1_699. KEGG R00659; MetaNetX MNXR103372.
- H+ + Phosphoenolpyruvate + IDP => Pyruvate + ITP in the cytosol. ITP:pyruvate 2-O-phosphotransferase (EC 2.7.1.40), encoded by AP009256_1_699. KEGG R00724; MetaNetX MNXR103374.
- D-Glucose + ITP => H+ + D-glucose-6-phosphate + IDP in the cytosol. ITP:D-glucose 6-phosphotransferase (EC 2.7.1.1, 2.7.1.2), encoded by AP009256_1_995. KEGG R00725; MetaNetX MNXR105324.
- D-Fructose + ITP => H+ + IDP + D-fructose-6-phosphate in the cytosol. ITP:D-fructose 6-phosphotransferase (EC 2.7.1.1, 2.7.1.2), encoded by AP009256_1_995. KEGG R00876; MetaNetX MNXR106729.
- ITP + D-Mannose => H+ + IDP + D-mannose-6-phosphate in the cytosol. ITP:D-mannose 6-phosphotransferase (EC 2.7.1.1, 2.7.1.2), encoded by AP009256_1_995. KEGG R01327; MetaNetX MNXR105328.
- ITP + GLUM => H+ + IDP + D-Glucosamine phosphate in the cytosol. ITP:D-glucosamine 6-phosphotransferase (EC 2.7.1.1, 2.7.1.2), encoded by AP009256_1_995. KEGG R01964; MetaNetX MNXR105330.
- ITP + D-Hexose => IDP + D-Hexose 6-phosphate in the cytosol. ITP:D-hexose 6-phosphotransferase (EC 2.7.1.1, 2.7.1.2), encoded by AP009256_1_995. KEGG R02849; MetaNetX MNXR107774.
- ITP + Sorbitol => H+ + IDP + Sorbitol 6-phosphate in the cytosol. ITP:D-hexose 6-phosphotransferase (EC 2.7.1.1, 2.7.1.2), encoded by AP009256_1_995. KEGG R02867; MetaNetX MNXR107788.
- ITP + ALPHA-D-GLUCOSE => H+ + IDP + 6-O-phosphonato-alpha-D-glucopyranose in the cytosol. ITP:D-glucose 6-phosphotransferase (EC 2.7.1.1, 2.7.1.2), encoded by AP009256_1_995.
- 6-O-phosphonato-alpha-D-glucopyranose <=> 6-O-phosphonato-beta-D-fructofuranose in the cytosol. alpha-D-Glucose 6-phosphate ketol-isomerase (EC 5.3.1.9), encoded by AP009256_1_241.
- beta-D-Glucose + ITP => H+ + IDP + beta-D-Glucose 6-phosphate in the cytosol. ITP:D-glucose 6-phosphotransferase (EC 2.7.1.1, 2.7.1.2), encoded by AP009256_1_995.
- D-Fructose + ITP => H+ + IDP + 6-O-phosphonato-beta-D-fructofuranose in the cytosol. ITP:D-fructose 6-phosphotransferase (EC 2.7.1.1, 2.7.1.2), encoded by AP009256_1_995.
- ITP + ALPHA-D-MANNOSE => H+ + IDP + D-mannose-6-phosphate in the cytosol. ITP:D-mannose 6-phosphotransferase (EC 2.7.1.1, 2.7.1.2), encoded by AP009256_1_995.
- ITP + beta-D-Mannose => H+ + IDP + D-mannose-6-phosphate in the cytosol. ITP:D-mannose 6-phosphotransferase (EC 2.7.1.1, 2.7.1.2), encoded by AP009256_1_995.
- ITP + beta-D-Glucosamine => H+ + IDP + D-Glucosamine phosphate in the cytosol. ITP:D-glucosamine 6-phosphotransferase (EC 2.7.1.1, 2.7.1.2), encoded by AP009256_1_995.
- H+ + Phosphoenolpyruvate + dADP => Pyruvate + dATP in the cytosol. dATP:pyruvate 2-O-phosphotransferase (EC 2.7.1.40), encoded by AP009256_1_699. KEGG R01138; MetaNetX MNXR97145.
- D-Glucose + dATP => H+ + D-glucose-6-phosphate + dADP in the cytosol. dATP:D-glucose 6-phosphotransferase (EC 2.7.1.1, 2.7.1.2), encoded by AP009256_1_995. KEGG R01139; MetaNetX MNXR105325.
- D-Fructose + dATP => H+ + D-fructose-6-phosphate + dADP in the cytosol. dATP:D-fructose 6-phosphotransferase (EC 2.7.1.1, 2.7.1.2), encoded by AP009256_1_995. KEGG R01140; MetaNetX MNXR106836.
- dATP + D-Mannose => H+ + dADP + D-mannose-6-phosphate in the cytosol. dATP:D-mannose 6-phosphotransferase (EC 2.7.1.1, 2.7.1.2), encoded by AP009256_1_995. KEGG R01330; MetaNetX MNXR105329.
- dATP + GLUM => H+ + D-Glucosamine phosphate + dADP in the cytosol. dATP:D-glucosamine 6-phosphotransferase (EC 2.7.1.1, 2.7.1.2), encoded by AP009256_1_995. KEGG R01965; MetaNetX MNXR105331.
- dATP + D-Hexose => dADP + D-Hexose 6-phosphate in the cytosol. dATP:D-hexose 6-phosphotransferase (EC 2.7.1.1, 2.7.1.2), encoded by AP009256_1_995. KEGG R02850; MetaNetX MNXR107775.
- Sorbitol + dATP => H+ + dADP + Sorbitol 6-phosphate in the cytosol. dATP:D-hexose 6-phosphotransferase (EC 2.7.1.1, 2.7.1.2), encoded by AP009256_1_995. KEGG R02868; MetaNetX MNXR107789.
- dATP + ALPHA-D-GLUCOSE => H+ + dADP + 6-O-phosphonato-alpha-D-glucopyranose in the cytosol. dATP:D-glucose 6-phosphotransferase (EC 2.7.1.1, 2.7.1.2), encoded by AP009256_1_995.
- beta-D-Glucose + dATP => H+ + dADP + beta-D-Glucose 6-phosphate in the cytosol. dATP:D-glucose 6-phosphotransferase (EC 2.7.1.1, 2.7.1.2), encoded by AP009256_1_995.
- D-Fructose + dATP => H+ + dADP + 6-O-phosphonato-beta-D-fructofuranose in the cytosol. dATP:D-fructose 6-phosphotransferase (EC 2.7.1.1, 2.7.1.2), encoded by AP009256_1_995.
- dATP + ALPHA-D-MANNOSE => H+ + dADP + D-mannose-6-phosphate in the cytosol. dATP:D-mannose 6-phosphotransferase (EC 2.7.1.1, 2.7.1.2), encoded by AP009256_1_995.
- dATP + beta-D-Mannose => H+ + dADP + D-mannose-6-phosphate in the cytosol. dATP:D-mannose 6-phosphotransferase (EC 2.7.1.1, 2.7.1.2), encoded by AP009256_1_995.
- dATP + beta-D-Glucosamine => H+ + D-Glucosamine phosphate + dADP in the cytosol. dATP:D-glucosamine 6-phosphotransferase (EC 2.7.1.1, 2.7.1.2), encoded by AP009256_1_995.
- H+ + Phosphoenolpyruvate + dGDP => Pyruvate + dGTP in the cytosol. dGTP:pyruvate 2-O-phosphotransferase (EC 2.7.1.40), encoded by AP009256_1_699. KEGG R01858; MetaNetX MNXR95613.
- H+ + Phosphoenolpyruvate + NDP => Pyruvate + NTP in the cytosol. NTP:pyruvate O2-phosphotransferase (EC 2.7.1.40), encoded by AP009256_1_699. KEGG R02320; MetaNetX MNXR107441.
- NAD + Ethanol <=> H+ + NADH + Acetaldehyde in the cytosol. Ethanol:NAD+ oxidoreductase (EC 1.1.1.1), encoded by AP009256_1_330 or AP009256_1_414. KEGG R00754; MetaNetX MNXR95725.
- NAD + CoA + Acetaldehyde <=> H+ + NADH + Acetyl-CoA in the cytosol. acetaldehyde:NAD+ oxidoreductase (CoA-acetylating) (EC 1.2.1.10), encoded by AP009256_1_330. KEGG R00228; MetaNetX MNXR95210.
- Phosphate + Acetyl-CoA <=> CoA + Acetylphosphate in the cytosol. acetyl-CoA:phosphate acetyltransferase (EC 2.3.1.8), encoded by AP009256_1_710. KEGG R00230; MetaNetX MNXR103319.
- ATP + D-Fructose => H+ + ADP + D-fructose-6-phosphate in the cytosol. ATP:D-fructose 6-phosphotransferase (EC 2.7.1.1, 2.7.1.2), encoded by AP009256_1_995. KEGG R00760; MetaNetX MNXR106668.
- NAD + Glycerol <=> H+ + NADH + D-Glyceraldehyde in the cytosol. Glycerol:NAD+ oxidoreductase (EC 1.1.1.1), encoded by AP009256_1_1184 or AP009256_1_1451 or AP009256_1_330 or AP009256_1_414 or AP009256_1_906. KEGG R01036; MetaNetX MNXR95709.
- NAD + CoA + Butanal <=> H+ + NADH + Butyryl-CoA in the cytosol. butanal:NAD+ oxidoreductase (CoA-acylating) (EC 1.2.1.10), encoded by AP009256_1_330. KEGG R01172; MetaNetX MNXR96320.
- ATP + D-Mannose => H+ + ADP + D-mannose-6-phosphate in the cytosol. ATP:D-mannose 6-phosphotransferase (EC 2.7.1.1, 2.7.1.2), encoded by AP009256_1_995. KEGG R01326; MetaNetX MNXR95795.
- 2-Phospho-D-glycerate <=> 3-Phosphoglycerate in the cytosol. 2-Phospho-D-glycerate 2,3-phosphomutase (EC 5.4.2.11), encoded by AP009256_1_389. KEGG R01518; MetaNetX MNXR102547.
- ATP + 3-Phosphoglycerate <=> ADP + 1,3-Bisphospho-D-glycerate in the cytosol. ATP:3-phospho-D-glycerate 1-phosphotransferase (EC 2.7.2.3), encoded by AP009256_1_866. KEGG R01512; MetaNetX MNXR102538.
- Phosphate + NAD + Glyceraldehyde3-phosphate <=> H+ + NADH + 1,3-Bisphospho-D-glycerate in the cytosol. D-Glyceraldehyde-3-phosphate:NAD+ oxidoreductase(phosphorylating) (EC 1.2.1.12), encoded by AP009256_1_1121. KEGG R01061; MetaNetX MNXR100040.
- H+ + 1,3-Bisphospho-D-glycerate => DPG in the cytosol. 3-phospho-D-glycerate 1,2-phosphomutase (EC 5.4.2.11), encoded by AP009256_1_389. KEGG R01662; MetaNetX MNXR107112.
- H2O + DPG => Phosphate + 2 H+ + 3-Phosphoglycerate in the cytosol. 2,3-bisphospho-D-glycerate 2-phosphohydrolase (EC 5.4.2.11), encoded by AP009256_1_389.
- D-Ribulose5-phosphate <=> D-Xylulose5-phosphate in the cytosol. D-Ribulose-5-phosphate 3-epimerase (EC 5.1.3.1), encoded by AP009256_1_820. KEGG R01529; MetaNetX MNXR104083.
- Phosphate + D-Xylulose5-phosphate => H2O + Acetylphosphate + Glyceraldehyde3-phosphate in the cytosol. D-Xylulose 5-phosphate D-glyceraldehyde-3-phosphate-lyase (adding phosphate; acetyl-phosphate-forming) (EC 4.1.2.9), encoded by AP009256_1_709. KEGG R01621; MetaNetX MNXR107093.
- beta-D-Glucose + ATP => H+ + ADP + beta-D-Glucose 6-phosphate in the cytosol. ATP:beta-D-glucose 6-phosphotransferase (EC 2.7.1.1, 2.7.1.2), encoded by AP009256_1_995. KEGG R01600; MetaNetX MNXR107081.
- ATP + GLUM => H+ + ADP + D-Glucosamine phosphate in the cytosol. ATP:D-glucosamine 6-phosphotransferase (EC 2.7.1.1, 2.7.1.2), encoded by AP009256_1_995. KEGG R01961; MetaNetX MNXR100613.
- NAD + Retinol <=> H+ + NADH + Retinal in the cytosol. Retinol:NAD+ oxidoreductase (EC 1.1.1.1), encoded by AP009256_1_330 or AP009256_1_414. KEGG R02124; MetaNetX MNXR103439.
- NADH + Mevaldate => NAD + Mevalonic acid in the cytosol. (R)-Mevalonate:NAD+ oxidoreductase (EC 1.1.1.1), encoded by AP009256_1_330 or AP009256_1_414. KEGG R02246; MetaNetX MNXR107403.
- H+ + NADH + Propanal <=> NAD + Optal in the cytosol. Propane-1,3-diol:NAD+ 1-oxidoreductase (EC 1.1.1.1), encoded by AP009256_1_330 or AP009256_1_414. KEGG R02377; MetaNetX MNXR95727.
- NAD + 2-phenylethanol <=> H+ + NADH + alpha-Tolualdehyde in the cytosol. Phenylethylalcohol:NAD+ oxidoreductase (EC 1.1.1.1), encoded by AP009256_1_330 or AP009256_1_414. KEGG R02611; MetaNetX MNXR95722.
- ATP + D-Hexose => ADP + D-Hexose 6-phosphate in the cytosol. ATP:D-hexose 6-phosphotransferase (EC 2.7.1.1, 2.7.1.2), encoded by AP009256_1_995. KEGG R02848; MetaNetX MNXR107773.
- ATP + Sorbitol => H+ + ADP + Sorbitol 6-phosphate in the cytosol. ATP:D-hexose 6-phosphotransferase (EC 2.7.1.1, 2.7.1.2), encoded by AP009256_1_995. KEGG R02865; MetaNetX MNXR107786.
- NAD + 3-Mercaptolactate <=> H+ + NADH + Mercaptopyruvate in the cytosol. 3-Mercaptolactate:NAD+ oxidoreductase (EC 1.1.1.27), encoded by AP009256_1_1158. KEGG R03104; MetaNetX MNXR107949.
- 3-Phospho-D-erythronate <=> H2O + Phosphoenol-4-deoxy-3-tetrulosonate in the cytosol. 3-Phospho-D-erythronate hydro-lyase (EC 4.2.1.11), encoded by AP009256_1_666. KEGG R04206; MetaNetX MNXR108733.
- NAD + Tyrosol <=> H+ + NADH + 4-Hydroxyphenylacetaldehyde in the cytosol. 4-Hydroxyphenylethanol:NAD+ oxidoreductase (EC 1.1.1.1), encoded by AP009256_1_330 or AP009256_1_414. KEGG R04304; MetaNetX MNXR108795.
- NAD + 5beta-Cholestane-3alpha,7alpha,26-triol <=> H+ + NADH + 3alpha,7alpha-Dihydroxy-5beta-cholestan-26-al in the cytosol. rxn03282 (EC 1.1.1.1), encoded by AP009256_1_330 or AP009256_1_414. KEGG R04805; MetaNetX MNXR109129.
- NAD + 3,4-Dihydroxyphenylethyleneglycol <=> H+ + NADH + 3,4-Dihydroxymandelaldehyde in the cytosol. 3,4-Dihydroxyphenylethyleneglycol:NAD+ oxidoreductase (EC 1.1.1.1), encoded by AP009256_1_330 or AP009256_1_414. KEGG R04880; MetaNetX MNXR94833.
- NAD + Isoamyl alcohol <=> H+ + NADH + 3-Methylbutanal in the cytosol. 3-Methylbutanol:NAD(P) oxidoreductase (EC 1.1.1.1), encoded by AP009256_1_330 or AP009256_1_414. MetaNetX MNXR95720.
- NAD + 1-Naphthalenemethanol <=> H+ + NADH + 1-Naphthaldehyde in the cytosol. 1-hydroxymethylnaphthalene:NAD+ oxidoreductase (EC 1.1.1.1), encoded by AP009256_1_330 or AP009256_1_414. KEGG R06917; MetaNetX MNXR110642.
- NAD + (2-Naphthyl)methanol <=> H+ + NADH + 2-Naphthaldehyde in the cytosol. (2-naphthyl)methanol:NAD+ oxidoreductase (EC 1.1.1.1), encoded by AP009256_1_330 or AP009256_1_414. KEGG R06927; MetaNetX MNXR110652.
- H+ + NADH + Chloral hydrate => H2O + NAD + Trichloroethanol in the cytosol. Trichloroethanol:NAD+ oxidoreductase (EC 1.1.1.1), encoded by AP009256_1_330 or AP009256_1_414. KEGG R07105; MetaNetX MNXR110813.
- H+ + NADH + Aldophosphamide <=> NAD + Alcophosphamide in the cytosol. alcophosphamide:NAD+ oxidoreductase (EC 1.1.1.1), encoded by AP009256_1_330 or AP009256_1_414. KEGG R08281; MetaNetX MNXR111836.
- NAD + 2-Phenyl-1,3-propanediol monocarbamate <=> H+ + NADH + 3-Carbamoyl-2-phenylpropionaldehyde in the cytosol. 2-phenyl-1,3-propanediol monocarbamate:NAD+ oxidoreductase (EC 1.1.1.1), encoded by AP009256_1_330 or AP009256_1_414. KEGG R08306; MetaNetX MNXR111858.
- NAD + 4-Hydroxy-5-phenyltetrahydro-1,3-oxazin-2-one <=> H+ + NADH + 5-Phenyl-1,3-oxazinane-2,4-dione in the cytosol. 4-hydroxy-5-phenyltetrahydro-1,3-oxazin-2-one:NAD+ oxidoreductase (EC 1.1.1.1), encoded by AP009256_1_330 or AP009256_1_414. KEGG R08310; MetaNetX MNXR111862.
- NAD + trans-3-Chloro-2-propene-1-ol <=> H+ + NADH + 3-Chloroallyl aldehyde in the cytosol. trans-3-Chloro-2-propene-1-ol:NAD+ oxidoreductase (EC 1.1.1.1), encoded by AP009256_1_330 or AP009256_1_414. KEGG R05233; MetaNetX MNXR109409.
- NAD + cis-3-Chloro-2-propene-1-ol <=> H+ + NADH + cis-3-Chloroallyl aldehyde in the cytosol. cis-3-Chloro-2-propene-1-ol:NAD+ oxidoreductase (EC 1.1.1.1), encoded by AP009256_1_330 or AP009256_1_414. KEGG R05234; MetaNetX MNXR109410.
- ATP + D-Fructose => H+ + ADP + 6-O-phosphonato-beta-D-fructofuranose in the cytosol. ATP:D-fructose 6-phosphotransferase (EC 2.7.1.1, 2.7.1.2), encoded by AP009256_1_995.
- ATP + ALPHA-D-MANNOSE => H+ + ADP + D-mannose-6-phosphate in the cytosol. ATP:D-mannose 6-phosphotransferase (EC 2.7.1.1, 2.7.1.2), encoded by AP009256_1_995.
- ATP + beta-D-Mannose => H+ + ADP + D-mannose-6-phosphate in the cytosol. ATP:D-mannose 6-phosphotransferase (EC 2.7.1.1, 2.7.1.2), encoded by AP009256_1_995.
- ATP + ALPHA-D-GLUCOSE => H+ + ADP + 6-O-phosphonato-alpha-D-glucopyranose in the cytosol. ATP:alpha-D-glucose 6-phosphotransferase (EC 2.7.1.1, 2.7.1.2), encoded by AP009256_1_995.
- ATP + beta-D-Glucosamine => H+ + ADP + D-Glucosamine phosphate in the cytosol. ATP:D-glucosamine 6-phosphotransferase (EC 2.7.1.1, 2.7.1.2), encoded by AP009256_1_995.
- ATP + FRUCTOSE => H+ + ADP + 6-O-phosphonato-beta-D-fructofuranose in the cytosol. ATP:D-fructose 6-phosphotransferase (EC 2.7.1.1, 2.7.1.2), encoded by AP009256_1_995.
- L-ribulose-5-phosphate <=> L-Xylulose 5-phosphate in the cytosol. Ribulose Phosphate 3 Epimerase (EC 5.1.3.1), encoded by AP009256_1_820.